. (ModelSEED/MicrobiomeNotebooks): Valine, leucine and isoleucine biosynthesis
Organism: an organism or community that the file does not name
13 reactions and 8 genes.
The model file names no subsystems; reactions are grouped by the subsystem or pathway that their identifiers have in BiGG, VMH, KEGG or MetaCyc, so a group may be only a fragment of its pathway.

1. (R)-2,3-Dihydroxy-3-methylpentanoate:NADP+ oxidoreductase (isomerizing), EC 1.1.1.86
   NADP + 2,3-Dihydroxy-3-methylvalerate <=> NADPH + H+ + (R)-3-Hydroxy-3-methyl-2-oxopentanoate  (cytosol)
   Genes: KBDCAC_10875 or KBDCAC_10875 or KBDCAC_10875

2. (S)-2-Aceto-2-hydroxybutanoate:NADP+ oxidoreductase (isomerizing), EC 1.1.1.86, 5.4.99.3
   2-Aceto-2-hydroxybutanoate <=> (R)-3-Hydroxy-3-methyl-2-oxopentanoate  (cytosol)
   Genes: KBDCAC_10875 or KBDCAC_10875 or KBDCAC_10875

3. 3-Isopropylmalate hydro-lyase, EC 4.2.1.33
   3-Isopropylmalate <=> H2O + 2-Isopropylmaleate  (cytosol)
   Genes: KBDCAC_10865 and KBDCAC_10860

4. 2-Isopropylmalate hydro-lyase, EC 4.2.1.33
   2-Isopropylmalate <=> H2O + 2-Isopropylmaleate  (cytosol)
   Genes: KBDCAC_10860 or KBDCAC_10865

5. 3-Isopropylmalate:NAD+ oxidoreductase, EC 1.1.1.85
   NAD + 3-Isopropylmalate <=> NADH + H+ + 2-isopropyl-3-oxosuccinate  (cytosol)
   Genes: KBDCAC_13580

6. 2-Oxo-4-methyl-3-carboxypentanoate decarboxylation
   H+ + 2-isopropyl-3-oxosuccinate => CO2 + 4MOP  (cytosol)

7. (R)-2,3-Dihydroxy-3-methylpentanoate hydro-lyase, EC 4.2.1.9
   2,3-Dihydroxy-3-methylvalerate => H2O + 3MOP  (cytosol)
   Genes: KBDCAC_13575

8. (2R,3S)-3-methylmalate:NAD+ oxidoreductase, EC 1.1.1.85
   NADH + CO2 + 2-Oxobutyrate <=> NAD + D-erythro-3-Methylmalate  (cytosol)
   Genes: KBDCAC_13580

9. (R)-2,3-Dihydroxy-3-methylbutanoate:NADP+ oxidoreductase (isomerizing), EC 1.1.1.86
   NADP + 2,3-Dihydroxy-isovalerate <=> NADPH + H+ + 2-Oxo-3-hydroxyisovalerate  (cytosol)
   Genes: KBDCAC_10875 or KBDCAC_10875 or KBDCAC_10875

10. pyruvate:2-oxobutanoate acetaldehydetransferase (decarboxylating), EC 2.2.1.6
   Pyruvate + H+ + 2-Oxobutyrate => CO2 + 2-Aceto-2-hydroxybutanoate  (cytosol)
   Genes: KBDCAC_13570 and KBDCAC_10880

11. pyruvate:pyruvate acetaldehydetransferase (decarboxylating), EC 2.2.1.6, 4.1.3.18
   2 Pyruvate + H+ => CO2 + (2S)-2-hydroxy-2-methyl-3-oxobutanoate  (cytosol)
   Genes: KBDCAC_13570 and KBDCAC_10880

12. (R)-2,3-Dihydroxy-3-methylbutanoate hydro-lyase, EC 4.2.1.9
   (2R)-2,3-dihydroxy-3-methylbutanoate => H2O + 3-Methyl-2-oxobutanoate  (cytosol)
   Genes: KBDCAC_13575

13. acetyl-CoA:3-methyl-2-oxobutanoate C-acetyltransferase (thioester-hydrolysing, carboxymethyl-forming), EC 2.3.3.13, 4.1.3.12
   H2O + Acetyl-CoA + 3-Methyl-2-oxobutanoate => CoA + H+ + 2-Isopropylmalate  (cytosol)
   Genes: KBDCAC_15210

Genes: KBDCAC_15210, KBDCAC_10875, KBDCAC_10865, KBDCAC_10860, KBDCAC_13580, KBDCAC_13575, KBDCAC_13570, KBDCAC_10880